One subsystem of AGORA2 Streptococcus mutans TCI 256, a genome-scale metabolic model of Streptococcus mutans TCI 256, version 2.01: 14 reactions and 19 genes.

1. ATP:Sedoheptulose 1-Phosphotransferase, EC 2.7.1.3
   Sedoheptulose + ATP <-> Sedoheptulose 1-phosphate + ADP + H+  (cytosol)
   Genes: KAU_RS0105125

2. Phosphopentomutase, EC 5.4.2.-, 5.4.2.2, 5.4.2.7
   alpha-D-Ribose 1-phosphate <-> alpha-D-Ribose 5-phosphate  (cytosol)
   Genes: KAU_RS0105580 or WP_002278904.1

3. Phosphoribosylpyrophosphate Synthetase, EC 2.7.6.1
   ATP + alpha-D-Ribose 5-phosphate <-> AMP + H+ + 5-Phospho-alpha-D-ribose 1-diphosphate  (cytosol)
   Genes: KAU_RS0100140 or KAU_RS0104765

4. Ribose-5-Phosphate Isomerase, EC 5.3.1.6
   alpha-D-Ribose 5-phosphate <-> D-ribulose 5-phosphate(2-)  (cytosol)
   Genes: KAU_RS0105585 or WP_002284292.1

5. Ribulose 5-Phosphate 3-Epimerase, EC 5.1.3.1
   D-ribulose 5-phosphate(2-) <-> D-xylulose 5-phosphate(2-)  (cytosol)
   Genes: (KAU_RS0101560 or WP_019319892.1) or (WP_002279603.1 or KAU_RS0106525)

6. Transketolase, EC 2.2.1.1
   alpha-D-Ribose 5-phosphate + D-xylulose 5-phosphate(2-) <-> Glyceraldehyde 3-phosphate + Sedoheptulose 7-phosphate  (cytosol)
   Genes: WP_019319875.1 or KAU_RS0101260

7. 2-Deoxy-D-ribose-5-phosphate acetaldehyde-lyase, EC 4.1.2.4
   2-deoxy-D-ribose 5-phosphate(2-) <-> Acetaldehyde + Glyceraldehyde 3-phosphate  (cytosol)
   Genes: KAU_RS0105110

8. Transaldolase, EC 2.2.1.2
   Glyceraldehyde 3-phosphate + Sedoheptulose 7-phosphate <-> D-Erythrose 4-phosphate + D-Fructose 6-phosphate  (cytosol)
   Genes: KAU_RS0102210 or (WP_019320074.1 or WP_019319862.1)

9. Sedoheptulose 1,7-bisphosphate D-glyceraldehyde-3-phosphate-lyase, EC 4.1.2.13
   Sedoheptulose 1,7-bisphosphate <-> Dihydroxyacetone phosphate + D-Erythrose 4-phosphate  (cytosol)
   Genes: KAU_RS0100440

10. Transketolase, EC 2.2.1.1
   D-Erythrose 4-phosphate + D-xylulose 5-phosphate(2-) <-> D-Fructose 6-phosphate + Glyceraldehyde 3-phosphate  (cytosol)
   Genes: WP_019319875.1 or KAU_RS0101260

11. ATPSedoheptulose 7-phosphate 1-phosphotransferase, EC 2.7.1.11
   ATP + Sedoheptulose 7-phosphate -> ADP + H+ + Sedoheptulose 1,7-bisphosphate  (cytosol)
   Genes: KAU_RS0105400

12. Xylitol Dehydrogenase (D-Xyulose-Forming), EC 1.1.1.9
   NAD+ + xylitol <-> H+ + NADH + D-xylulose  (cytosol)

13. Xylulokinase, EC 2.7.1.17
   ATP + D-xylulose -> ADP + H+ + D-xylulose 5-phosphate(2-)  (cytosol)

14. 2-Deoxy-D-Ribose 1-Phosphate 1, 5-Phosphomutase Ec:5.4.2.7
   2-Deoxy-D-ribose 1-phosphate <-> 2-deoxy-D-ribose 5-phosphate(2-)  (cytosol)
   Genes: KAU_RS0105580 or WP_002278904.1

Subsystem: Pentose phosphate pathway